One subsystem of EMBL GEMs Bacteroides cellulosilyticus WH2, a genome-scale metabolic model of Bacteroides cellulosilyticus WH2: 11 reactions and 10 genes.
The model file names no subsystems; reactions are grouped by the subsystem or pathway that their identifiers have in BiGG, VMH, KEGG or MetaCyc, so a group may be only a fragment of its pathway.

1. Aspartate kinase, EC 2.7.2.4
   L-Aspartate + ATP <-> 4-Phospho-L-aspartate + ADP  (cytosol)
   Genes: WP_007209467.1 or INE78_RS20170

2. Aspartate-semialdehyde dehydrogenase, EC 1.2.1.11
   L-Aspartate 4-semialdehyde + NADP+ + Phosphate <-> 4-Phospho-L-aspartate + H+ + NADPH  (cytosol)
   Genes: INE78_RS07300

3. L-allo-threonine dehydrogenase, EC 1.1.1.381
   L-Allo-threonine + NADP+ <-> L-2-Amino-3-oxobutanoate + H+ + NADPH  (cytosol)
   Genes: WP_029428586.1

4. Diaminopimelate epimerase, EC 5.1.1.7
   LL-2,6-Diaminoheptanedioate <-> Meso-2,6-Diaminoheptanedioate  (cytosol)
   Genes: WP_007214343.1

5. Diaminopimelate decarboxylase, EC 4.1.1.20
   Meso-2,6-Diaminoheptanedioate + H+ -> CO2 + L-Lysine  (cytosol)
   Genes: WP_022210922.1

6. Homoserine dehydrogenase (NADPH), EC 1.1.1.3
   L-Homoserine + NADP+ <-> L-Aspartate 4-semialdehyde + H+ + NADPH  (cytosol)
   Genes: WP_007209467.1

7. Dihydrodipicolinate synthase
   L-Aspartate 4-semialdehyde + Pyruvate -> 2,3-Dihydrodipicolinate + H+ + 2 H2O  (cytosol)
   Genes: WP_029428134.1

8. Dihydrodipicolinate reductase (NADPH), EC 1.3.1.26
   2,3-Dihydrodipicolinate + H+ + NADPH -> NADP+ + 2,3,4,5-Tetrahydrodipicolinate  (cytosol)
   Genes: dapB

9. Homoserine kinase, EC 2.7.1.39
   ATP + L-Homoserine -> ADP + H+ + O-Phospho-L-homoserine  (cytosol)

10. Threonine synthase, EC 4.2.3.1
   H2O + O-Phospho-L-homoserine -> Phosphate + L-Threonine  (cytosol)
   Genes: WP_029427473.1

11. Succinyldiaminopimelate transaminase, EC 2.6.1.17
   2-Oxoglutarate + N-Succinyl-LL-2,6-diaminoheptanedioate <-> L-Glutamate + N-Succinyl-2-L-amino-6-oxoheptanedioate  (cytosol)
   Genes: WP_029427825.1

Subsystem: Threonine and Lysine Metabolism